One subsystem of Citrobacter_portucalensis_Metacyc (JunGeng/Microbiota-D3), a genome-scale metabolic model of Citrobacter portucalensis: 5 reactions and 5 genes.

1. butyryl-[acp]:malonyl-[acyl-carrier protein] C-acyltransferase (decarboxylating);3-oxo-hexanoyl-[acp] synthase;3-oxoacyl-[acyl-carrier-protein] synthase;beta-ketohexanoyl-[acp] synthase, EC 2.3.1.179, 2.3.1.41
   Butyryl-ACP + Malonyl-acyl-carrierprotein- + H+ => 3-Oxohexanoyl-[acp] + Acyl carrier protein + CO2  (system)
   Genes: WP_046670107.1

2. malonyl CoA-acyl carrier protein transacylase;[acyl-carrier-protein] S-malonyltransferase;[acp] S-malonyltransferase;malonyl-CoA:ACP transacylase;[acyl-carrier protein] S-malonyltransferase;malonyl CoA-acyl carrier protein transacylase, mitochondrial;malonyl-CoA:[acyl-carrier protein] S-malonyltransferase, EC 2.3.1.86, 2.3.1.85, 2.3.1.39
   Acyl carrier protein + malonyl-CoA => CoA + Malonyl-acyl-carrierprotein-  (system)
   Genes: WP_079934890.1

3. acetoacetyl-[acp] synthase;3-oxoacyl-[acyl-carrier-protein] synthase, EC 2.3.1.179, 2.3.1.41, 2.3.1.85, 2.3.1.86
   Acetyl-ACP + Malonyl-acyl-carrierprotein- + H+ => Acyl carrier protein + Acetoacetyl-ACP + CO2  (system)
   Genes: WP_046670107.1 or WP_079934889.1

4. acetoacetyl-[acp] reductase;acetoacyl-[acp] reductase;acetoacetyl-[acyl-carrier-protein]:NADPH+ oxidoreductase;acetoacetyl-[acyl-carrier protein] reductase;3-oxoacyl-[acyl-carrier-protein] reductase, EC 2.3.1.86, 2.3.1.85, 1.1.1.100
   Acetoacetyl-ACP + NADPH + H+ => Beta-3-hydroxybutyryl-ACPs + NADP+  (system)
   Genes: fabG

5. 3-hydroxyacyl-ACP dehydratase, mitochondrial;(3R)-3-hydroxybutanoyl-[acyl-carrier-protein] dehydrase;(R)-3-hydroxybutanoyl-[acyl-carrier protein] hydro-lyase;(R)-3-hydroxybutanoyl-[acp] dehydratase;(3R)-3-hydroxybutanoyl-[acyl-carrier protein] dehydratase, EC 2.3.1.86, 2.3.1.85, 4.2.1.59
   Beta-3-hydroxybutyryl-ACPs => Crotonyl-ACPs + H2O  (system)
   Genes: fabZ

Genes: WP_046670107.1, fabZ, WP_079934889.1, WP_079934890.1, fabG

Subsystem: octanoyl-[acyl-carrier protein] biosynthesis (mitochondria, yeast)